One subsystem of Model Exported from COBRA Toolbox (emilpaulitz/PCM), a genome-scale metabolic model of an organism or community that the file does not name: 17 reactions and 47 genes.

1. 2-phospho-D-glycerate hydro-lyase (phosphoenolpyruvate-forming), EC 4.2.1.11
   2-Phosphoglycerate <-> H2O, water + Phosphoenolpyruvate  (chloroplast)
   Genes: H0E87_021406 or H0E87_021420 or lcl_JACEGQ020000012.1_prot_KAH8491790.1_974 or lcl_JACEGQ020000012.1_prot_KAH8491809.1_993

2. acetaldehyde:NAD+ oxidoreductase, EC 1.2.1.3, 1.2.1.5
   H2O, water + Nicotinamide adenine dinucleotide + Acetaldehyde -> Nicotinamide adenine dinucleotide - reduced + Acetate + 2 H+, proton  (chloroplast)
   Genes: H0E87_000373 or H0E87_010020
   Note: Imported from aragem model, gpr from Uniprot

3. Acetate:CoA ligase (AMP-forming), EC 6.2.1.1
   Adenosine 5-triphosphate + Coenzyme A + Acetate -> Diphosphate, Pyrophosphate + Adenosine 5-monophosphate + [FA0705] CoA 2:0 [Acetyl coenzyme A]  (chloroplast)
   Genes: lcl_JACEGQ020000014.1_prot_KAH8489323.1_1542 or lcl_JACEGQ020000014.1_prot_KAH8489324.1_1543 or lcl_JACEGQ020000014.1_prot_KAH8489325.1_1544

4. pyruvate:pyruvate acetaldehydetransferase (decarboxylating);, EC 2.2.1.6
   2 Pyruvate + H+, proton -> CO2, carbon dioxide + 2-Acetolactate  (chloroplast)
   Genes: H0E87_022190 or H0E87_025633 or lcl_JACEGQ020000012.1_prot_KAH8492851.1_518 or lcl_JACEGQ020000015.1_prot_KAH8486707.1_517

5. ATP:D-fructose-6-phosphate 1-phosphotransferase, EC 2.7.1.11
   Adenosine 5-triphosphate + H+, proton + D-Fructose 6-phosphate -> Adenosine 5-diphosphate + Fructose 1,6-bisphosphate  (chloroplast)
   Genes: H0E87_014868 or lcl_JACEGQ020000007.1_prot_KAH8503776.1_1596

6. ATP:beta-D-glucose 6-phosphotransferase, EC 2.7.1.1, 2.7.1.2
   Adenosine 5-triphosphate + beta-D-Glucose <-> Adenosine 5-diphosphate + H+, proton + beta-D-glucose 6-phosphate  (chloroplast)
   Genes: H0E87_011365

7. ATP:alpha-D-glucose 6-phosphotransferase, EC 2.7.1.1, 2.7.1.2
   Adenosine 5-triphosphate + H+, proton + alpha-D-Glucose <-> Adenosine 5-diphosphate + alpha-D-Glucose 6-phosphate  (chloroplast)
   Genes: H0E87_011365

8. Pyr kinase, EC 2.7.1.40
   Adenosine 5-diphosphate + Phosphoenolpyruvate + H+, proton -> Adenosine 5-triphosphate + Pyruvate  (chloroplast)
   Genes: (At1g32440 and At3g22960) or (At3g22960 and lcl_JACEGQ020000012.1_prot_KAH8492048.1_1232)

9. ATP:pyruvate,phosphate phosphotransferase, EC 2.7.9.1
   Adenosine 5-triphosphate + Orthophosphate + Pyruvate -> Diphosphate, Pyrophosphate + Adenosine 5-monophosphate + Phosphoenolpyruvate + H+, proton  (chloroplast)
   Genes: lcl_JACEGQ020000010.1_prot_KAH8495143.1_235 or lcl_JACEGQ020000010.1_prot_KAH8495144.1_236 or lcl_JACEGQ020000010.1_prot_KAH8495145.1_237

10. alpha-D-Glucose 1-phosphate 1,6-phosphomutase, EC 5.4.2.2
   2 H+, proton + Glucose 1-phosphate <-> alpha-D-Glucose 6-phosphate  (chloroplast)
   Genes: H0E87_021883 or H0E87_025406 or lcl_JACEGQ020000012.1_prot_KAH8492490.1_157 or lcl_JACEGQ020000015.1_prot_KAH8486384.1_194

11. enzyme N6-(dihydrolipoyl)lysine:NAD+ oxidoreductase, EC 1.8.1.4
   Nicotinamide adenine dinucleotide + Enzyme N6-(dihydrolipoyl)lysine <-> Nicotinamide adenine dinucleotide - reduced + H+, proton + Enzyme N6-(lipoyl)lysine  (chloroplast)
   Genes: (lcl_JACEGQ020000004.1_prot_KAH8512192.1_2367 or lcl_JACEGQ020000004.1_prot_KAH8512275.1_2450 or lcl_JACEGQ020000011.1_prot_KAH8493337.1_87) and lcl_JACEGQ020000008.1_prot_KAH8501003.1_1423 and At2g35370 and (lcl_JACEGQ020000006.1_prot_KAH8504505.1_570 or lcl_JACEGQ020000006.1_prot_KAH8504506.1_571 or lcl_JACEGQ020000006.1_prot_KAH8504507.1_572)

12. (S)-lactate:NAD+ oxidoreductase, EC 1.1.1.27
   Nicotinamide adenine dinucleotide + (S)-Lactate <-> Nicotinamide adenine dinucleotide - reduced + Pyruvate + 2 H+, proton  (chloroplast)
   Genes: Potri.003G111200 or Potri.001G122400
   Note: Evidence and GPR from Uniprot or BRENDA

13. ATP:pyruvate,water phosphotransferase, EC 2.7.9.2
   H2O, water + Adenosine 5-triphosphate + Pyruvate -> Orthophosphate + Adenosine 5-monophosphate + Phosphoenolpyruvate + 2 H+, proton  (chloroplast)
   Genes: GRMZM2G412611_T01.CDS
   Note: Evidence and GPR from Uniprot or BRENDA

14. 2-(alpha-Hydroxyethyl)thiamine diphosphate:lipoamide, EC 1.2.4.1
   2-(alpha-Hydroxyethyl)thiamine diphosphate + Enzyme N6-(lipoyl)lysine <-> ThPP, Thiamine pyrophosphate + (R)-N6-(S8-acetyldihydrolipoyl)-L-lysine residue  (chloroplast)
   Genes: H0E87_005121 or H0E87_018438 or H0E87_028245 or lcl_JACEGQ020000002.1_prot_KAH8517044.1_2155 or lcl_JACEGQ020000002.1_prot_KAH8517045.1_2156 or lcl_JACEGQ020000017.1_prot_KAH8483754.1_833 or lcl_JACEGQ020000017.1_prot_KAH8483755.1_834

15. rxn00544, EC 4.1.1.1
   ThPP, Thiamine pyrophosphate + Acetaldehyde -> 2-(alpha-Hydroxyethyl)thiamine diphosphate  (chloroplast)
   Note: Evidence and GPR from Uniprot or BRENDA

16. D-glyceraldehyde-3-phosphate aldose-ketose-isomerase, EC 5.3.1.1
   Glyceraldehyde 3-phosphate <-> Dihydroxyacetone phosphate  (chloroplast)
   Genes: H0E87_008227 or H0E87_017192

17. D-phosphoglycerate 2,3-phosphomutase, EC 5.4.2.11, 5.4.2.12
   2-Phosphoglycerate <-> 3-Phosphoglycerate  (chloroplast)
   Genes: H0E87_010812

Subsystem: Glycolysis / Gluconeogenesis